One subsystem of . (ModelSEED/MicrobiomeNotebooks), a genome-scale metabolic model of Slackia heliotrinireducens DSM 20476: 10 reactions and 10 genes.
The model file names no subsystems; reactions are grouped by the subsystem or pathway that their identifiers have in BiGG, VMH, KEGG or MetaCyc, so a group may be only a fragment of its pathway.

- NADP + 5-Methyltetrahydrofolate ⇌ NADPH + H+ + 5-10-Methylenetetrahydrofolate in the cytosol. 5-methyltetrahydrofolate:NADP+ oxidoreductase (EC 1.5.1.20), encoded by LHPBBO_00170.
- NADP + 5-10-Methylenetetrahydrofolate ⇌ NADPH + 5-10-Methenyltetrahydrofolate in the cytosol. 5,10-methylenetetrahydrofolate:NADP+ oxidoreductase (EC 1.5.1.5), encoded by LHPBBO_01455 or LHPBBO_13645.
- H2O + 5-10-Methenyltetrahydrofolate ⇌ H+ + 10-Formyltetrahydrofolate in the cytosol. 5,10-Methenyltetrahydrofolate 5-hydrolase(decyclizing) (EC 3.5.4.9), encoded by LHPBBO_01455 or LHPBBO_13645.
- NH3 + 5-10-Methenyltetrahydrofolate → 2 H+ + 5-Formiminotetrahydrofolate in the cytosol. 5-Formiminotetrahydrofolate ammonia-lyase (cyclizing) (EC 4.3.1.4), encoded by LHPBBO_01450 or LHPBBO_13640.
- 2 H+ + Tetrahydrofolate + N-Formyl-GAR ⇌ H2O + 5-10-Methenyltetrahydrofolate + GAR in the cytosol. rxn03005 (EC 2.1.2.2), encoded by LHPBBO_10960.
- H2O + 5-10-Methenyltetrahydrofolate ⇌ H+ + 5-Formyltetrahydrofolate in the cytosol. S-Aminomethyldihydrolipoylprotein:(6S)-tetrahydrofolate aminomethyltransferase (ammonia-forming) (EC 2.1.2.10), encoded by LHPBBO_01140.
- ATP + 5-Formyltetrahydrofolate → ADP + Phosphate + 5-10-Methenyltetrahydrofolate in the cytosol. 5-Formyltetrahydrofolate cyclo-ligase (ADP-forming) (EC 6.3.3.2), encoded by LHPBBO_14030.
- NAD + 5-Methyltetrahydrofolate ⇌ NADH + H+ + 5-10-Methylenetetrahydrofolate in the cytosol. 5-methyltetrahydrofolate:NAD+ oxidoreductase (EC 1.5.1.20), encoded by LHPBBO_00170.
- NADPH + H+ + Dihydrofolate → NADP + Tetrahydrofolate in the cytosol. 5,6,7,8-Tetrahydrofolate:NADP+ oxidoreductase (EC 1.5.1.3), no gene assigned.
- ATP + Formate + Tetrahydrofolate → ADP + Phosphate + 10-Formyltetrahydrofolate in the cytosol. Formate:tetrahydrofolate ligase (ADP-forming) (EC 6.3.4.3), encoded by LHPBBO_01420 or LHPBBO_13635.

Genes: LHPBBO_00170, LHPBBO_01455, LHPBBO_13645, LHPBBO_01450, LHPBBO_13640, LHPBBO_14030, LHPBBO_01420, LHPBBO_13635, LHPBBO_10960, LHPBBO_01140

Subsystem: One carbon pool by folate